One subsystem of AGORA2 Enterococcus faecalis B3042, a genome-scale metabolic model of Enterococcus faecalis B3042, version 2.01: 3 reactions and 5 genes.

- Acetyl-CoA + ATP + Bicarbonate -> ADP + H+ + Malonyl-CoA + phosphate in the cytosol. Acetyl Coenzyme A Carboxylase (EC 6.4.1.2), encoded by SAE_RS04135. Rhea 11311; KEGG R00742; MetaNetX MNXR95219.
- acyl carrier protein + Malonyl-CoA <-> CoA + Malonyl-[acyl-carrier protein] in the cytosol. Malonyl Coenzyme A-Acp Transacylase (EC 2.3.1.85), encoded by SAE_RS18785. MetaNetX MNXR35619.
- acyl carrier protein + Acetyl-CoA <-> Acetyl-ACP + CoA in the cytosol. Acetyl Coenzyme A Acp Transacylase (EC 2.3.1.38), encoded by (SAE_RS18775 or SAE_RS07045) and SAE_RS18800. MetaNetX MNXR35617.

Subsystem: Fatty acid oxidation